Aromatic Compounds Degradation, B Ketoadipate pathway in an organism or community that the file does not name
Subsystem of Mergem of iABA974 (mergem v1.1.0) (AzizBenA/iABA974_SoF1_GEM), a genome-scale metabolic model of an organism or community that the file does not name. It holds 11 reactions and 10 genes.
The model file names no subsystems; reactions are grouped by the subsystem or pathway that their identifiers have in BiGG, VMH, KEGG or MetaCyc, so a group may be only a fragment of its pathway.

1. Catechol 1,2-dioxygenase; (CATDOX), EC 1.13.11.1
   Catechol + O2 -> Cis,cis-Muconate + 2 H+  (cytosol)
   Genes: AAFOLC_01860
   Rhea 23852, 23853; KEGG R00817; MetaNetX MNXR96458, MNXR153137

2. Muconate cycloisomerase (MUCCYCI), EC 5.5.1.1
   Cis,cis-Muconate + H+ <-> Mucolactone  (cytosol)
   Rhea 10640, 10641; KEGG R03959; MetaNetX MNXR101764, MNXR145733

3. Mucolactone isomerase (MUCLI), EC 5.3.3.4
   Mucolactone <-> 5-Oxo-4,5-dihydrofuran-2-acetate  (cytosol)
   Genes: AAFOLC_07065
   Rhea 31123, 31124; KEGG R04260; MetaNetX MNXR101766, MNXR145739

4. 3-oxoadipate enol-lactone hydrolase (OXOAEL), EC 3.1.1.24
   5-Oxo-4,5-dihydrofuran-2-acetate + H2O -> 3-Oxoadipate + H+  (cytosol)
   Genes: AAFOLC_10850 or AAFOLC_16855
   Rhea 10184, 10185; KEGG R02991; MetaNetX MNXR102247

5. 3-oxoadipate CoA-transferase (3OADPCOAT), EC 2.8.3.6
   3-Oxoadipate + Succinyl-CoA -> 3-Oxoadipyl-CoA + Succinate  (cytosol)
   Genes: AAFOLC_07070 and AAFOLC_07075
   Rhea 12048, 12049; KEGG R02990; MetaNetX MNXR94940, MNXR190460

6. VanillinNAD oxidoreductase (VNDH), EC 1.2.1.67
   H2O + NAD+ + Vanillin -> 2 H+ + NADH + Vanillate  (cytosol)
   Genes: AAFOLC_10255
   Rhea 13309, 13310; KEGG R05699; MetaNetX MNXR105208

7. Vanillateoxygen oxidoreductase  demethylating (VNTDM), EC 1.14.13.82
   H+ + NADH + O2 + Vanillate -> 3,4-Dihydroxybenzoate + Formaldehyde + H2O + NAD+  (cytosol)
   Genes: AAFOLC_10410
   Rhea 13021, 13022; KEGG R05274; MetaNetX MNXR105212, MNXR195382

8. Protocatechuate 3 4 dioxygenase (PCADYOX), EC 1.13.11.3
   3,4-Dihydroxybenzoate + O2 -> Cis,cis-Butadiene-1,2,4-tricarboxylate + 2 H+  (cytosol)
   Rhea 10084, 10085; KEGG R01631; MetaNetX MNXR102399, MNXR195374

9. 3 carboxy cis cis muconate cycloisomerase (MUCCY_kt), EC 5.5.1.2
   Cis,cis-Butadiene-1,2,4-tricarboxylate + H+ -> 4-Carboxymuconolactone  (cytosol)
   Rhea 23656, 23657; KEGG R03307; MetaNetX MNXR101765, MNXR145737

10. 4-CARBOXYMUCONOLACTONE-DECARBOXYLASE-RXN (4CMLCL_kt), EC 4.1.1.44
   4-Carboxymuconolactone + H+ -> 5-Oxo-4,5-dihydrofuran-2-acetate + CO2  (cytosol)
   Genes: AAFOLC_16940
   Rhea 23351, 23350; KEGG R03470; MetaNetX MNXR94999, MNXR151144

11. 4 carboxymuconolactone decarboxylase (CMLDC), EC 4.1.1.44
   4-Carboxymuconolactone + H+ -> 5-Oxo-4,5-dihydrofuran-2-acetate + CO2  (cytosol)
   Genes: AAFOLC_15215
   Rhea 23351, 23350; KEGG R03470; MetaNetX MNXR94999, MNXR151144

Genes: AAFOLC_07070, AAFOLC_07075, AAFOLC_16940, AAFOLC_01860, AAFOLC_15215, AAFOLC_07065, AAFOLC_10850, AAFOLC_16855, AAFOLC_10255, AAFOLC_10410